One subsystem of Path2Models BMID000000140505, a genome-scale metabolic model of Escherichia coli (strain B / REL606): 1 reaction.
The model assigns no subsystems; reactions are grouped by the KEGG pathway of their KEGG reaction, so a group may be only a fragment of its pathway. Arrows are two-way because the pipeline did not curate directions.

- glycocholate + H2O <=> glycine + cholate in the intracellular. Glycocholate amidohydrolase (EC 3.5.1.24), no gene assigned.

Subsystem: Primary bile acid biosynthesis